Marvinbryantia_formatexigens_I_52_DSM_14469 (opencobra/cobratoolbox): Histidine metabolism
Organism: Marvinbryantia formatexigens
12 reactions and 10 genes.

reaction | equation | compartment | EC | gene rule | PMID
ATPPRT: ATP phosphoribosyltransferase | ATP + 5-Phospho-alpha-D-ribose 1-diphosphate -> Diphosphate + 1-(5-Phosphoribosyl)-ATP | cytosol | 2.4.2.17 | 478749.5.peg.4029 and 478749.5.peg.4030 | -
PRATPP: phosphoribosyl-ATP pyrophosphatase | Water + 1-(5-Phosphoribosyl)-ATP -> proton + Diphosphate + 1-(5-Phosphoribosyl)-AMP | cytosol | 3.6.1.31 | 478749.5.peg.4025 | -
PRAMPC: phosphoribosyl-AMP cyclohydrolase | Water + 1-(5-Phosphoribosyl)-AMP -> 1-(5-Phosphoribosyl)-5-[(5-phosphoribosylamino)methylideneamino]imidazole-4-carboxamide | cytosol | 3.5.4.19 | 478749.5.peg.4025 | -
PRMICI: 1-(5-phosphoribosyl)-5-[(5-phosphoribosylamino)methylideneamino)imidazole-4-carboxamide isomerase | 1-(5-Phosphoribosyl)-5-[(5-phosphoribosylamino)methylideneamino]imidazole-4-carboxamide <-> 5-[(5-phospho-1-deoxyribulos-1-ylamino)methylideneamino]-1-(5-phosphoribosyl)imidazole-4-carboxamide | cytosol | 5.3.1.16 | 478749.5.peg.3161 | -
IG3PS: Imidazole-glycerol-3-phosphate synthase | L-glutamine + 5-[(5-phospho-1-deoxyribulos-1-ylamino)methylideneamino]-1-(5-phosphoribosyl)imidazole-4-carboxamide -> 5-Amino-1-(5-Phospho-D-ribosyl)imidazole-4-carboxamide + D-erythro-1-(Imidazol-4-yl)glycerol 3-phosphate + L-glutamate(1-) + proton | cytosol | 2.4.2.-, 4.1.3.-, 4.3.2. | 478749.5.peg.491 | -
IGPDH: imidazoleglycerol-phosphate dehydratase | D-erythro-1-(Imidazol-4-yl)glycerol 3-phosphate -> Water + 3-(Imidazol-4-yl)-2-oxopropyl phosphate | cytosol | 4.2.1.19 | 478749.5.peg.4026 | -
HSTPTr: Histidinol-phosphate aminotransferase (EC 2.6.1.9) | 2-Oxoglutarate + L-Histidinol phosphate <-> L-glutamate(1-) + 3-(Imidazol-4-yl)-2-oxopropyl phosphate | cytosol | 2.6.1.9 | 478749.5.peg.4180 | -
HISTP: histidinol-phosphatase | Water + L-Histidinol phosphate -> L-Histidinol + hydrogenphosphate | cytosol | 3.1.3.15 | 478749.5.peg.3317 | -
HISTD: histidinol dehydrogenase | Water + L-Histidinol + 2 Nicotinamide adenine dinucleotide -> 3 proton + L-histidine + 2 Nicotinamide adenine dinucleotide - reduced | cytosol | 1.1.1.23 | 478749.5.peg.4028 | -
HISTDOX: L-histidinol:NAD+ oxidoreductase | L-Histidinol + Nicotinamide adenine dinucleotide <-> proton + L-Histidinal + Nicotinamide adenine dinucleotide - reduced | cytosol | - | 478749.5.peg.4028 | -
HISTLOX: L-histidinal:NAD+ oxidoreductase | Water + L-Histidinal + Nicotinamide adenine dinucleotide -> 2 proton + L-histidine + Nicotinamide adenine dinucleotide - reduced | cytosol | - | 478749.5.peg.4028 | -
IMACTD: Imidazole Acetaldeyde Dehydrogenase | Water + imidazole-4-acetaldehyde + Nicotinamide adenine dinucleotide -> 2 proton + imidazol-4-ylacetate + Nicotinamide adenine dinucleotide - reduced | cytosol | 1.2.1.3 | 478749.5.peg.1239 | -

Genes: 478749.5.peg.4029, 478749.5.peg.4030, 478749.5.peg.4028, 478749.5.peg.3317, 478749.5.peg.4180, 478749.5.peg.491, 478749.5.peg.4026, 478749.5.peg.1239, 478749.5.peg.4025, 478749.5.peg.3161